EMBL GEMs Lactococcus lactis subsp lactis Il1403 IL1403: Transport, Inner Membrane
Organism: Lactococcus lactis subsp lactis Il1403 IL1403
48 reactions and 22 genes.
The model file names no subsystems; reactions are grouped by the subsystem or pathway that their identifiers have in BiGG, VMH, KEGG or MetaCyc, so a group may be only a fragment of its pathway.

1. 2-Acyl-sn-glycero-3-phosphatidate (n-C12:0) transporter via facilitated diffusion (periplasm)
   2-dodecanoyl-sn-glycerol 3-phosphate [periplasm] => 2-dodecanoyl-sn-glycerol 3-phosphate [cytosol]

2. 2-Acyl-sn-glycero-3-phosphatidate (n-C14:0) transporter via facilitated diffusion (periplasm)
   2-tetradecanoyl-sn-glycerol 3-phosphate [periplasm] => 2-tetradecanoyl-sn-glycerol 3-phosphate [cytosol]

3. 2-Acyl-sn-glycero-3-phosphatidate (n-C18:1) transporter via facilitated diffusion (periplasm)
   2-octadec-11-enoyl-sn-glycerol 3-phosphate [periplasm] => 2-octadec-11-enoyl-sn-glycerol 3-phosphate [cytosol]

4. 2-Acyl-sn-glycero-3-phosphoethanolamine (n-C12:0) transporter via facilitated diffusion (periplasm)
   2-Acyl-sn-glycero-3-phosphoethanolamine (n-C12:0) [periplasm] => 2-Acyl-sn-glycero-3-phosphoethanolamine (n-C12:0) [cytosol]

5. 2-Acyl-sn-glycero-3-phosphoethanolamine (n-C14:0) transporter via facilitated diffusion (periplasm)
   2-Acyl-sn-glycero-3-phosphoethanolamine (n-C14:0) [periplasm] => 2-Acyl-sn-glycero-3-phosphoethanolamine (n-C14:0) [cytosol]

6. 2-Acyl-sn-glycero-3-phosphoethanolamine (n-C14:1) transporter via facilitated diffusion (periplasm)
   2-Acyl-sn-glycero-3-phosphoethanolamine (n-C14:1) [periplasm] => 2-Acyl-sn-glycero-3-phosphoethanolamine (n-C14:1) [cytosol]

7. 2-Acyl-sn-glycero-3-phosphoethanolamine (n-C16:0) transporter via facilitated diffusion (periplasm)
   2-Acyl-sn-glycero-3-phosphoethanolamine (n-C16:0) [periplasm] => 2-Acyl-sn-glycero-3-phosphoethanolamine (n-C16:0) [cytosol]

8. 2-Acyl-sn-glycero-3-phosphoethanolamine (n-C18:0) transporter via facilitated diffusion (periplasm)
   2-Acyl-sn-glycero-3-phosphoethanolamine (n-C18:0) [periplasm] => 2-Acyl-sn-glycero-3-phosphoethanolamine (n-C18:0) [cytosol]

9. 2-Acyl-sn-glycero-3-phosphoethanolamine (n-C18:1) transporter via facilitated diffusion (periplasm)
   2-Acyl-sn-glycero-3-phosphoethanolamine (n-C18:1) [periplasm] => 2-Acyl-sn-glycero-3-phosphoethanolamine (n-C18:1) [cytosol]

10. 2-Acyl-sn-glycero-3-phosphoglycerol (n-C18:0) transporter via facilitated diffusion (periplasm)
   2-Acyl-sn-glycero-3-phosphoglycerol (n-C18:0) [periplasm] => 2-Acyl-sn-glycero-3-phosphoglycerol (n-C18:0) [cytosol]

11. 4 hydroxyphenylacetate transport in via proton symport periplasm
   H+ [periplasm] + 4-Hydroxyphenylacetate [periplasm] => H+ [cytosol] + 4-Hydroxyphenylacetate [cytosol]
   Genes: NP_267593.1

12. Adenine transport via proton symport (reversible) (periplasm)
   Adenine [periplasm] + H+ [periplasm] <=> Adenine [cytosol] + H+ [cytosol]
   Genes: NP_267887.1

13. D-alanyl-D-alanine (DalaDala) transport via ABC system (periplasm)
   ATP [cytosol] + H2O [cytosol] + D-Alanyl-D-alanine [periplasm] => ADP [cytosol] + D-Alanyl-D-alanine [cytosol] + H+ [cytosol] + Phosphate [cytosol]

14. L-alanine transport in via proton symport (periplasm)
   L-Alanine [periplasm] + H+ [periplasm] => L-Alanine [cytosol] + H+ [cytosol]
   Genes: NP_266511.1

15. L-arabinose transport via proton antiport (periplasm)
   L-Arabinose [cytosol] + H+ [periplasm] => H+ [cytosol] + L-Arabinose [periplasm]
   Genes: NP_266488.1

16. Arginine/ornithine antiporter (periplasm)
   Ornithine [cytosol] + L-Arginine [periplasm] <=> L-Arginine [cytosol] + Ornithine [periplasm]
   Genes: NP_268192.1

17. Beta-alanine transport in via proton symport (periplasm)
   Beta-Alanine [periplasm] + H+ [periplasm] => Beta-Alanine [cytosol] + H+ [cytosol]
   Genes: NP_266511.1

18. Cellobiose transport via PEPPyr PTS
   Phosphoenolpyruvate [cytosol] + Cellobiose [extracellular space] => Pyruvate [cytosol] + 6pgg c [cytosol]
   Genes: (NP_266273.1 and NP_266274.1 and NP_266572.1) or (NP_266273.1 and NP_266274.1 and NP_266569.1 and NP_266570.1 and NP_266572.1)

19. L-carnitine outward transport (H+ antiport)
   L-Carnitine [periplasm] + H+ [periplasm] <=> L-Carnitine [cytosol] + H+ [cytosol]

20. L-cysteine export via ABC system (cytoplasm to periplasm), EC 3.6.3.21
   ATP [cytosol] + L-Cysteine [cytosol] + H2O [cytosol] => ADP [cytosol] + H+ [cytosol] + Phosphate [cytosol] + L-Cysteine [periplasm]
   Genes: NP_266862.2 and NP_266863.1

21. D-alanine transport in via proton symport (periplasm)
   D-Alanine [periplasm] + H+ [periplasm] => D-Alanine [cytosol] + H+ [cytosol]
   Genes: NP_266511.1

22. D-arabinose transport via proton antiport (periplasm)
   H+ [periplasm] + D Arabinose [cytosol] => H+ [cytosol] + D Arabinose [periplasm]
   Genes: NP_266488.1 or NP_267804.1

23. D-serine transport in via proton symport (periplasm)
   H+ [periplasm] + D-Serine [periplasm] => H+ [cytosol] + D-Serine [cytosol]
   Genes: NP_266511.1

24. Iron (II) transport via ABC system (GTP) (periplasm)
   GTP [cytosol] + H2O [cytosol] + Fe2+ [periplasm] => Fe2+ [cytosol] + GDP [cytosol] + H+ [cytosol] + Phosphate [cytosol]
   Genes: NP_266507.1

25. Iron (III) transport via ABC system (GTP) (periplasm)
   GTP [cytosol] + H2O [cytosol] + Fe3+ [periplasm] => Fe3+ [cytosol] + GDP [cytosol] + H+ [cytosol] + Phosphate [cytosol]
   Genes: NP_266507.1

26. Enterochelin transport2 via ABC system periplasm
   ATP [cytosol] + Enterochelin [cytosol] + H2O [cytosol] => ADP [cytosol] + H+ [cytosol] + Phosphate [cytosol] + Enterochelin [periplasm]
   Genes: NP_267429.1

27. 4-aminobutyrate/glutamate antiport (periplasm)
   4-Aminobutanoate [cytosol] + L-Glutamate [periplasm] <=> L-Glutamate [cytosol] + 4-Aminobutanoate [periplasm]
   Genes: NP_267447.1

28. Glycine transport in via proton symport (periplasm)
   Glycine [periplasm] + H+ [periplasm] => Glycine [cytosol] + H+ [cytosol]
   Genes: NP_266511.1

29. H2O transport via diffusion (periplasm)
   H2O [periplasm] <=> H2O [cytosol]
   Genes: none (spontaneous)

30. L-lysine transport in via proton symport (periplasm)
   H+ [periplasm] + L-Lysine [periplasm] => H+ [cytosol] + L-Lysine [cytosol]
   Genes: NP_266522.1 or NP_268350.1

31. Phosphatidate transport via ABC system (n-C12:0, periplasm)
   ATP [cytosol] + H2O [cytosol] + 1,2-didodecanoyl-sn-glycerol 3-phosphate [cytosol] => ADP [cytosol] + H+ [cytosol] + Phosphate [cytosol] + 1,2-didodecanoyl-sn-glycerol 3-phosphate [periplasm]
   Genes: NP_266467.1

32. Phosphatidate transport via ABC system (n-C14:0, periplasm)
   ATP [cytosol] + H2O [cytosol] + 1,2-ditetradecanoyl-sn-glycerol 3-phosphate [cytosol] => ADP [cytosol] + H+ [cytosol] + Phosphate [cytosol] + 1,2-ditetradecanoyl-sn-glycerol 3-phosphate [periplasm]
   Genes: NP_266467.1

33. Phosphatidate transport via ABC system (n-C18:1, periplasm)
   ATP [cytosol] + H2O [cytosol] + 1,2-dioctadec-11-enoyl-sn-glycerol 3-phosphate [cytosol] => ADP [cytosol] + H+ [cytosol] + Phosphate [cytosol] + 1,2-dioctadec-11-enoyl-sn-glycerol 3-phosphate [periplasm]
   Genes: NP_266467.1

34. Phosphatidylethanolamine transport via ABC system (n-C12:0, periplasm)
   ATP [cytosol] + H2O [cytosol] + Phosphatidylethanolamine (didodecanoyl, n-C12:0) [cytosol] => ADP [cytosol] + H+ [cytosol] + Phosphate [cytosol] + Phosphatidylethanolamine (didodecanoyl, n-C12:0) [periplasm]
   Genes: NP_266467.1 or NP_266867.1

35. Phosphatidylethanolamine transport via ABC system (n-C14:0, periplasm)
   ATP [cytosol] + H2O [cytosol] + Phosphatidylethanolamine (ditetradecanoyl, n-C14:0) [cytosol] => ADP [cytosol] + H+ [cytosol] + Phosphate [cytosol] + Phosphatidylethanolamine (ditetradecanoyl, n-C14:0) [periplasm]
   Genes: NP_266467.1

36. Phosphatidylethanolamine transport via ABC system (n-C14:1, periplasm)
   ATP [cytosol] + H2O [cytosol] + Phosphatidylethanolamine (ditetradec-7-enoyl, n-C14:1) [cytosol] => ADP [cytosol] + H+ [cytosol] + Phosphate [cytosol] + Phosphatidylethanolamine (ditetradec-7-enoyl, n-C14:1) [periplasm]
   Genes: NP_266467.1

37. Phosphatidylethanolamine transport via ABC system (n-C16:0, periplasm)
   ATP [cytosol] + H2O [cytosol] + Phosphatidylethanolamine (dihexadecanoyl, n-C16:0) [cytosol] => ADP [cytosol] + H+ [cytosol] + Phosphate [cytosol] + Phosphatidylethanolamine (dihexadecanoyl, n-C16:0) [periplasm]
   Genes: NP_266467.1 or NP_266867.1

38. Phosphatidylethanolamine transport via ABC system (n-C18:0, periplasm)
   ATP [cytosol] + H2O [cytosol] + Phosphatidylethanolamine (dioctadecanoyl, n-C18:0) [cytosol] => ADP [cytosol] + H+ [cytosol] + Phosphate [cytosol] + Phosphatidylethanolamine (dioctadecanoyl, n-C18:0) [periplasm]
   Genes: NP_266467.1 or NP_266867.1

39. Phosphatidylethanolamine transport via ABC system (n-C18:1, periplasm)
   ATP [cytosol] + H2O [cytosol] + Phosphatidylethanolamine (dioctadec-11-enoyl, n-C18:1) [cytosol] => ADP [cytosol] + H+ [cytosol] + Phosphate [cytosol] + Phosphatidylethanolamine (dioctadec-11-enoyl, n-C18:1) [periplasm]
   Genes: NP_266467.1 or NP_266867.1

40. Phosphatidylglycerophosphate transport via ABC system (n-C18:0, periplasm)
   ATP [cytosol] + H2O [cytosol] + Phosphatidylglycerophosphate (dioctadecanoyl, n-C18:0) [cytosol] => ADP [cytosol] + H+ [cytosol] + Phosphate [cytosol] + Phosphatidylglycerophosphate (dioctadecanoyl, n-C18:0) [periplasm]
   Genes: NP_266467.1 or NP_266867.1

41. L-proline reversible transport via proton symport (periplasm)
   H+ [periplasm] + L-Proline [periplasm] <=> H+ [cytosol] + L-Proline [cytosol]
   Genes: NP_266965.1

42. Salmochelin S4 transport via ABC system periplasm
   ATP [cytosol] + H2O [cytosol] + Salmochelin-S4 [cytosol] => ADP [cytosol] + H+ [cytosol] + Phosphate [cytosol] + Salmochelin-S4 [periplasm]
   Genes: NP_267429.1

43. Glutathione export via ABC system (cytoplasm to periplasm)
   ATP [cytosol] + Reduced glutathione [cytosol] + H2O [cytosol] => ADP [cytosol] + H+ [cytosol] + Phosphate [cytosol] + Reduced glutathione [periplasm]
   Genes: NP_267428.1 or (NP_266862.2 and NP_266863.1)

44. Reduced glutathione via ABC system (periplasm)
   ATP [cytosol] + H2O [cytosol] + Reduced glutathione [periplasm] => ADP [cytosol] + Reduced glutathione [cytosol] + H+ [cytosol] + Phosphate [cytosol]

45. Lactose transport via proton aniport (periplasm)
   Lactose [cytosol] + H+ [periplasm] => H+ [cytosol] + Lactose [periplasm]
   Genes: NP_266488.1

46. Lactose transport via proton symport (periplasm)
   H+ [periplasm] + Lactose [periplasm] <=> H+ [cytosol] + Lactose [cytosol]

47. Melibiose transport in via symport (periplasm)
   H+ [periplasm] + Melibiose [periplasm] => H+ [cytosol] + Melibiose [cytosol]

48. Melibiose transport in via antiport (periplasm)
   Melibiose [cytosol] + H+ [periplasm] => H+ [cytosol] + Melibiose [periplasm]
   Genes: NP_266488.1